Porphyrin and chlorophyll metabolism in Escherichia coli (strain SMS-3-5 / SECEC)
Subsystem of Path2Models BMID000000140355, a genome-scale metabolic model of Escherichia coli (strain SMS-3-5 / SECEC). It holds 35 reactions and 47 genes.
The model assigns no subsystems; reactions are grouped by the KEGG pathway of their KEGG reaction, so a group may be only a fragment of its pathway. Arrows are two-way because the pipeline did not curate directions.

- bis(beta-glucosyluronate)bilirubin + 2 H2O + 3 AH2 <-> 2 D-glucopyranuronate + 3 an oxidized electron acceptor + D-Urobilinogen in the intracellular. Bilirubin beta-diglucuronide glucuronosohydrolase (EC 1.-.-.-, 3.2.1.31), encoded by EcSMS35_1582.
- H2O + heme b + Farnesyl diphosphate <-> diphosphate(3-) + ferroheme o in the intracellular. protoheme IX farnesyltransferase (EC 2.5.1.-), encoded by EcSMS35_0468 or MetaCyc_GHHB_466_MONOMER.
- ATP + L-glutamate + tRNA(Glu) <-> diphosphate(3-) + AMP + L-glutamyl-tRNA(Glu) in the intracellular. L-glutamate:tRNA(Glu) ligase (AMP-forming) (EC 6.1.1.17, 6.1.1.24), encoded by EcSMS35_2552 or MetaCyc_GHHB_2550_MONOMER.
- H(+) + NADPH + L-glutamyl-tRNA(Glu) <-> (S)-4-amino-5-oxopentanoic acid zwitterion + NADP(+) + tRNA(Glu) in the intracellular. L-glutamate-semialdehyde: NADP+ oxidoreductase(L-glutamyl-tRNA(Glu)-forming) (EC 1.2.1.70), encoded by EcSMS35_1932 or MetaCyc_GHHB_1930_MONOMER.
- 5-aminolevulinate <-> (S)-4-amino-5-oxopentanoic acid zwitterion in the intracellular. (S)-4-Amino-5-oxopentanoate 4,5-aminomutase (EC 5.4.3.8), encoded by EcSMS35_0166 or MetaCyc_GHHB_166_MONOMER.
- H(+) + GTP + adenosylcobinamide phosphate(1-) <-> diphosphate(3-) + adenosylcobinamide-GDP in the intracellular. R05222 (EC 2.7.7.62), encoded by EcSMS35_1131 or MetaCyc_GHHB_1129_MONOMER.
- H(+) + GMP(3-) + adenosylcobalamin <-> adenosylcobinamide-GDP + alpha-ribazole in the intracellular. R05223 (EC 2.7.8.26), encoded by EcSMS35_1132 or MetaCyc_GHHB_1130_MONOMER.
- alpha-ribazole + phosphate <-> alpha-ribazole 5'-phosphate(2-) + H2O in the intracellular. R04594 (EC 3.1.3.73), encoded by EcSMS35_0658 or MetaCyc_GHHB_656_MONOMER.
- H(+) + alpha-ribazole 5'-phosphate(2-) + nicotinate <-> 5,6-dimethylbenzimidazole + nicotinate beta-D-ribonucleotide in the intracellular. Nicotinate-nucleotide:dimethylbenzimidazole phospho-D-ribosyltransferase (EC 2.4.2.21), encoded by EcSMS35_1133 or MetaCyc_GHHB_1131_MONOMER.
- 2 H(+) + heme b <-> Fe(2+) + Protoporphyrin in the intracellular. protoheme ferro-lyase (protoporphyrin-forming) (EC 4.99.1.1), encoded by EcSMS35_0520 or MetaCyc_GHHB_517_MONOMER.
- 4 H(+) + 4 Fe(2+) + dioxygen <-> 4 Fe(3+) + 2 H2O in the intracellular. Fe(II):oxygen oxidoreductase (EC 1.16.3.1), encoded by EcSMS35_1278 or MetaCyc_GHHB_1276_MONOMER.
- H(+) + 2 H(+) + siroheme <-> Fe(2+) + sirohydrochlorin in the intracellular. S-Adenosyl-L-methionine:uroporphyrin-III C-methyltransferase (EC 4.99.1.4), encoded by EcSMS35_3650.
- H(+) + NADH(2-) + sirohydrochlorin <-> NAD(+) + dihydrosirohydrochlorin in the intracellular. S-Adenosyl-L-methionine:uroporphyrin-III C-methyltransferase (EC 1.3.1.76, 2.1.1.107), encoded by EcSMS35_3650.
- H(+) + 2 S-adenosyl-L-homocysteine + dihydrosirohydrochlorin <-> 2 S-adenosyl-L-methionine + uroporphyrinogen III(8-) in the intracellular. S-adenosyl-L-methionine:uroporphyrin-III C-methyltransferase (EC 2.1.1.107), encoded by EcSMS35_3650 or EcSMS35_4168.
- 2 CO(2) + 2 5'-deoxyadenosine + protoporphyrinogen(2-) + 2 L-methionine zwitterion <-> 2 S-adenosyl-L-methionine + coproporphyrinogen III(4-) in the intracellular. coproporphyrinogen-III:S-adenosyl-L-methionine oxidoreductase(decarboxylating) (EC 1.3.99.22), encoded by EcSMS35_3097 or EcSMS35_3805 or EcSMS35_4251 or EcSMS35_2591 or MetaCyc_GHHB_3094_MONOMER or MetaCyc_GHHB_3801_MONOMER or MetaCyc_GHHB_4245_MONOMER.
- H(+) + precorrin-5(8-) + S-adenosyl-L-homocysteine <-> precorrin-4(8-) + S-adenosyl-L-methionine in the intracellular. S-adenosyl-L-methionine:precorrin-4 C11 methyltransferase (EC 2.1.1.133), encoded by MetaCyc_GHHB_3646_MONOMER.
- 2 H(+) + dioxygen + coproporphyrinogen III(4-) <-> 2 CO(2) + 2 H2O + protoporphyrinogen(2-) in the intracellular. Coproporphyrinogen:oxygen oxidoreductase(decarboxylating) (EC 1.3.3.3), encoded by EcSMS35_2591 or EcSMS35_3097 or EcSMS35_3805 or EcSMS35_4251 or MetaCyc_GHHB_3094_MONOMER or MetaCyc_GHHB_3801_MONOMER or MetaCyc_GHHB_2589_MONOMER.
- 4 H(+) + uroporphyrinogen III(8-) <-> 4 CO(2) + coproporphyrinogen III(4-) in the intracellular. Uroporphyrinogen-III carboxy-lyase (EC 4.1.1.37), encoded by EcSMS35_4445 or MetaCyc_GHHB_4438_MONOMER.
- 4 H(+) + uroporphyrinogen I <-> 4 CO(2) + coproporphyrinogen I in the intracellular. Uroporphyrinogen I carboxy-lyase (EC 4.1.1.37), encoded by EcSMS35_4445 or MetaCyc_GHHB_4438_MONOMER.
- Protoporphyrin + 3 Menaquinol <-> protoporphyrinogen(2-) + 3 Menaquinone in the intracellular. protoporphyrinogen IX:menaquinone oxidoreductase (EC 1.3.5.3), encoded by EcSMS35_4231.
- 3 hydrogen peroxide + Protoporphyrin <-> protoporphyrinogen(2-) + 3 dioxygen in the intracellular. protoporphyrinogen-IX:oxygen oxidoreductase (EC 1.3.3.4), encoded by EcSMS35_4231 or MetaCyc_GHHB_4226_MONOMER.
- H2O + uroporphyrinogen III(8-) <-> preuroporphyrinogen(8-) in the intracellular. Hydroxymethylbilane hydro-lyase(cyclizing) (EC 4.2.1.75), encoded by EcSMS35_4169.
- H2O + 4 porphobilinogen(1-) <-> 4 NH4(+) + preuroporphyrinogen(8-) in the intracellular. porphobilinogen:(4-[2-carboxyethyl]-3-[carboxymethyl]pyrrol-2-yl)methyltransferase (hydrolysing) (EC 2.5.1.61, 4.2.1.24, 4.3.1.8), encoded by EcSMS35_4170.
- H(+) + 2 H2O + NAD(+) + 2 cob(II)alamin <-> 2 H(+) + NADH(2-) + 2 hydroxocobalamin in the intracellular. NADH:cob(III)alamine oxidoreductase (EC 1.16.1.3), encoded by EcSMS35_4225.
- H(+) + 2 H2O + porphobilinogen(1-) <-> 2 5-aminolevulinate in the intracellular. 5-aminolevulinate hydro-lyase (adding 5-aminolevulinate and cyclizing; porphobilinogen-forming) (EC 4.2.1.24), encoded by EcSMS35_0398 or MetaCyc_GHHB_396_MONOMER.
- H(+) + ATP + Cob(I)yrinate a,c diamide <-> adenosylcob(III)yrinate a,c-diamide + triphosphate(4-) in the intracellular. ATP:cob(I)yrinic acid-a,c-diamide Cobeta-adenosyltransferase (EC 2.5.1.17), encoded by EcSMS35_0744 or EcSMS35_1861.
- 4 H(+) + 4 ADP + adenosylcobyrate + 4 L-glutamate + 4 phosphate <-> adenosylcob(III)yrinate a,c-diamide + 4 H2O + 4 ATP + 4 L-glutamine zwitterion in the intracellular. R05225 (EC 6.3.5.10), no gene assigned.
- 2 H2O + 2 ATP + 2 L-glutamine zwitterion + hydrogenobyrinate <-> 2 H(+) + 2 ADP + 2 L-glutamate + 2 phosphate + hydrogenobyrinate a,c-diamide in the intracellular. R05224 (EC 6.3.5.9), no gene assigned.
- H2O + ATP + Co(2+) + hydrogenobyrinate a,c-diamide <-> 3 H(+) + ADP + phosphate + cob(II)yrinic acid a,c diamide(4-) in the intracellular. hydrogenobyrinic-acid-a,c-diamide:cobalt cobalt-ligase (ADP-forming) (EC 6.6.1.2), no gene assigned.
- H(+) + cob(I)inamide + ATP <-> triphosphate(4-) + adenosylcobinamide in the intracellular. ATP:cobinamide Cobeta-adenosyltransferase (EC 2.5.1.17), encoded by EcSMS35_0744 or EcSMS35_1861 or MetaCyc_GHHB_742_MONOMER or MetaCyc_GHHB_1859_MONOMER or MetaCyc_GHHB_2603_MONOMER.
- H(+) + ADP + adenosylcobinamide phosphate(1-) <-> ATP + adenosylcobinamide in the intracellular. R05221 (EC 2.7.1.156), encoded by EcSMS35_1131.
- H(+) + GTP + adenosylcobinamide <-> H(+) + GDP(2-) + adenosylcobinamide phosphate(1-) in the intracellular. R06558 (EC 2.7.1.156), encoded by EcSMS35_1131.
- H(+) + ADP + adenosylcobinamide phosphate(1-) + phosphate <-> (R)-1-ammoniopropan-2-yl phosphate(1-) + ATP + adenosylcobyrate in the intracellular. adenosylcobyric acid:(R)-1-aminopropan-2-yl phosphate ligase (EC 6.3.1.10), no gene assigned.
- H(+) + ATP + cob(I)alamin <-> triphosphate(4-) + adenosylcobalamin in the intracellular. ATP:cob(I)alamin Co-beta-adenosyltransferase (EC 2.5.1.17), encoded by EcSMS35_2605 or MetaCyc_GHHB_742_MONOMER or MetaCyc_GHHB_1859_MONOMER or MetaCyc_GHHB_2603_MONOMER.
- H(+) + precorrin-8X(7-) <-> hydrogenobyrinate in the intracellular. Precorrin 8X 11,12-methylmutase (EC 5.4.1.2), no gene assigned.